Fatty acid biosynthesis in Bacteroides ovatus
Subsystem of Bacteroides_ovatus_MODEL (pavan-kumar-s/community_modelling), a genome-scale metabolic model of Bacteroides ovatus. It holds 39 reactions and 25 genes.
The model file names no subsystems; reactions are grouped by the subsystem or pathway that their identifiers have in BiGG, VMH, KEGG or MetaCyc, so a group may be only a fragment of its pathway.

reaction | equation | compartment | EC | gene rule | PMID
(3R)-3-Hydroxybutanoyl-[acyl-carrier-protein] hydro-lyase | (R)-3-Hydroxyoctanoyl-[acyl-carrier protein] <-> H2O + (2E)-Octenoyl-[acp] | cytosol | 4.2.1.61, 4.2.1.59, 2.3.1.86, 2.3.1.85, 4.2.1.58 | Bacteroides_ovatus.CDS.2239 | -
Octanoyl-[acyl-carrier protein]:malonyl-CoA C-acyltransferase(decarboxylating, oxoacyl- and enoyl-reducing) | NADH + H+ + (2E)-Octenoyl-[acp] -> NAD + Octanoyl-ACP | cytosol | 2.3.1.86, 1.3.1.9 | Bacteroides_ovatus.CDS.2271 | -
fatty-acyl-ACP hydrolase | H2O + Octanoyl-ACP -> H+ + octanoate + ACP | cytosol | 3.1.2.14, 3.1.2.- | Bacteroides_ovatus.CDS.1434 | -
[Acyl-carrier-protein] acetyltransferase | CoA + H+ + hexadecanoyl-acp <-> Palmitoyl-CoA + ACP | cytosol | - | Bacteroides_ovatus.CDS.2467 | -
Malonyl-CoA:[acyl-carrier-protein] S-malonyltransferase | H+ + Malonyl-CoA + ACP <-> CoA + Malonyl-acyl-carrierprotein- | cytosol | 2.3.1.86, 2.3.1.39, 2.3.1.85 | (Bacteroides_ovatus.CDS.606 and Bacteroides_ovatus.CDS.5134 and Bacteroides_ovatus.CDS.5140) or Bacteroides_ovatus.CDS.2467 | -
butyryl-[acyl-carrier protein]:malonyl-[acyl-carrier-protein] C-acyltransferase (decarboxylating) | Butyryl-ACP + Malonyl-acyl-carrierprotein- -> CO2 + 3-Oxohexanoyl-[acp] + ACP | cytosol | 2.3.1.86, 2.3.1.180, 2.3.1.85, 2.3.1.179, 2.3.1.41 | Bacteroides_ovatus.CDS.5133 or (Bacteroides_ovatus.CDS.5141 and Bacteroides_ovatus.CDS.605 and Bacteroides_ovatus.CDS.5139) | -
(3R)-3-Hydroxyhexanoyl-[acyl-carrier-protein]:NADP+ oxidoreductase | NADP + D-3-Hydroxyhexanoyl-[acp] <-> NADPH + 3-Oxohexanoyl-[acp] | cytosol | 2.3.1.86, 1.1.1.100, 2.3.1.85 | Bacteroides_ovatus.CDS.1022 | -
acetyl-CoA:[acyl-carrier-protein] S-acetyltransferase | Acetyl-CoA + ACP <-> CoA + Acetyl-ACP | cytosol | 2.3.1.38, 2.3.1.86, 2.3.1.180, 2.3.1.85, 2.3.1.179 | Bacteroides_ovatus.CDS.606 and Bacteroides_ovatus.CDS.5134 and Bacteroides_ovatus.CDS.5140 | -
Acyl-[acyl-carrier-protein]:malonyl-[acyl-carrier-protein] C-acyltransferase (decarboxylating) | Malonyl-acyl-carrierprotein- + Acetyl-ACP -> CO2 + Acetoacetyl-ACP + ACP | cytosol | 2.3.1.86, 2.3.1.180, 2.3.1.85, 2.3.1.179, 2.3.1.41 | Bacteroides_ovatus.CDS.5133 or (Bacteroides_ovatus.CDS.5141 and Bacteroides_ovatus.CDS.605 and Bacteroides_ovatus.CDS.5139) | -
(3R)-3-Hydroxybutanoyl-[acyl-carrier protein]:NADP+ oxidoreductase | NADP + (R)-3-Hydroxybutanoyl-[acyl-carrier protein] <-> NADPH + Acetoacetyl-ACP | cytosol | 2.3.1.86, 1.1.1.100, 2.3.1.85 | Bacteroides_ovatus.CDS.1022 | -
hexanoyl-[acyl-carrier protein]:malonyl-[acyl-carrier-protein] C-acyltransferase (decarboxylating) | H+ + Hexanoyl-ACP + Malonyl-acyl-carrierprotein- -> CO2 + 3-oxooctanoyl-acp + ACP | cytosol | 2.3.1.86, 2.3.1.180, 2.3.1.85, 2.3.1.179, 2.3.1.41 | Bacteroides_ovatus.CDS.5133 or (Bacteroides_ovatus.CDS.5141 and Bacteroides_ovatus.CDS.605 and Bacteroides_ovatus.CDS.5139) | -
(3R)-3-Hydroxyoctanoyl-[acyl-carrier-protein]:NADP+ oxidoreductase | NADP + (R)-3-Hydroxyoctanoyl-[acyl-carrier protein] <-> NADPH + H+ + 3-oxooctanoyl-acp | cytosol | 2.3.1.86, 1.1.1.100, 2.3.1.85 | Bacteroides_ovatus.CDS.1022 | -
FabH | Acetyl-CoA + Malonyl-acyl-carrierprotein- -> CoA + CO2 + Acetoacetyl-ACP | cytosol | 2.3.1.180 | Bacteroides_ovatus.CDS.3158 and Bacteroides_ovatus.CDS.5338 | -
Decanoyl-[acyl-carrier protein]:malonyl-[acyl-carrier-protein] C-acyltransferase (decarboxylating) | Decanoyl-ACP + Malonyl-acyl-carrierprotein- -> CO2 + 3-oxododecanoyl-acp + ACP | cytosol | 2.3.1.86, 2.3.1.180, 2.3.1.85, 2.3.1.179, 2.3.1.41 | Bacteroides_ovatus.CDS.5133 or (Bacteroides_ovatus.CDS.5141 and Bacteroides_ovatus.CDS.605 and Bacteroides_ovatus.CDS.5139) | -
(3R)-3-Hydroxydodecanoyl-[acyl-carrier-protein]:NADP+ oxidoreductase | NADP + D-3-Hydroxydodecanoyl-[acp] <-> NADPH + 3-oxododecanoyl-acp | cytosol | 2.3.1.86, 1.1.1.100, 2.3.1.85 | Bacteroides_ovatus.CDS.1022 | -
dodecanoyl-[acyl-carrier-protein]:malonyl-[acyl-carrier-protein] C-acyltransferase (decarboxylating) | Dodecanoyl-ACP + Malonyl-acyl-carrierprotein- -> CO2 + 3-oxotetradecanoyl-acp + ACP | cytosol | 2.3.1.86, 2.3.1.180, 2.3.1.85, 2.3.1.179, 2.3.1.41 | Bacteroides_ovatus.CDS.5133 or (Bacteroides_ovatus.CDS.5141 and Bacteroides_ovatus.CDS.605 and Bacteroides_ovatus.CDS.5139) | -
(3R)-3-Hydroxytetradecanoyl-[acyl-carrier-protein]:NADP+ oxidoreductase | NADP + HMA <-> NADPH + 3-oxotetradecanoyl-acp | cytosol | 2.3.1.86, 1.1.1.100, 2.3.1.85 | Bacteroides_ovatus.CDS.1022 | -
Tetradecanoyl-[acyl-carrier protein]:malonyl-[acyl-carrier-protein] C-acyltransferase (decarboxylating) | Myristoyl-ACP + Malonyl-acyl-carrierprotein- -> CO2 + 3-oxohexadecanoyl-acp + ACP | cytosol | 2.3.1.86, 2.3.1.180, 2.3.1.85, 2.3.1.179, 2.3.1.41 | Bacteroides_ovatus.CDS.5133 or (Bacteroides_ovatus.CDS.5141 and Bacteroides_ovatus.CDS.605 and Bacteroides_ovatus.CDS.5139) | -
(3R)-3-Hydroxypalmitoyl-[acyl-carrier-protein]:NADP+ oxidoreductase | NADP + R-3-hydroxypalmitoyl-acyl-carrierprotein- <-> NADPH + 3-oxohexadecanoyl-acp | cytosol | 2.3.1.86, 1.1.1.100, 2.3.1.85 | Bacteroides_ovatus.CDS.1022 | -
Octanoyl-[acyl-carrier protein]:malonyl-[acyl-carrier-protein] C-acyltransferase (decarboxylating) | Octanoyl-ACP + Malonyl-acyl-carrierprotein- -> CO2 + 3-oxodecanoyl-acp + ACP | cytosol | 2.3.1.86, 2.3.1.180, 2.3.1.85, 2.3.1.179, 2.3.1.41 | Bacteroides_ovatus.CDS.5133 or (Bacteroides_ovatus.CDS.5141 and Bacteroides_ovatus.CDS.605 and Bacteroides_ovatus.CDS.5139) | -
(3R)-3-Hydroxydecanoyl-[acyl-carrier-protein]:NADP+ oxidoreductase | NADP + (R)-3-Hydroxydecanoyl-[acyl-carrier protein] <-> NADPH + H+ + 3-oxodecanoyl-acp | cytosol | 2.3.1.86, 1.1.1.100, 2.3.1.85 | Bacteroides_ovatus.CDS.1022 | -
biotin-carboxyl-carrier-protein:carbon-dioxide ligase (ADP-forming) | ATP + H2CO3 + Holo-[carboxylase] -> ADP + Phosphate + H+ + Carboxybiotin-carboxyl-carrier protein | cytosol | 6.3.4.14 | Bacteroides_ovatus.CDS.3863 and Bacteroides_ovatus.CDS.4201 and Bacteroides_ovatus.CDS.4200 | -
(3R)-3-Hydroxybutanoyl-[acyl-carrier-protein] hydro-lyase | (R)-3-Hydroxybutanoyl-[acyl-carrier protein] <-> H2O + But-2-enoyl-[acyl-carrier protein] | cytosol | 4.2.1.58 | Bacteroides_ovatus.CDS.2239 | -
Butyryl-[acyl-carrier protein]:malonyl-CoA C-acyltransferase(decarboxylating, oxoacyl- and enoyl-reducing) | NADH + 2 H+ + But-2-enoyl-[acyl-carrier protein] -> NAD + Butyryl-ACP | cytosol | 2.3.1.86, 1.3.1.9 | Bacteroides_ovatus.CDS.2271 | -
fatty-acid--CoA ligase (hexadecenoate), peroxisomal | ATP + CoA + hexadecenoate -> PPi + AMP + Hexadecenoyl-CoA | cytosol | - | Bacteroides_ovatus.CDS.3261 and Bacteroides_ovatus.CDS.1296 and Bacteroides_ovatus.CDS.794 and Bacteroides_ovatus.CDS.2650 and Bacteroides_ovatus.CDS.4700 | -
(3R)-3-Hydroxybutanoyl-[acyl-carrier-protein] hydro-lyase | D-3-Hydroxyhexanoyl-[acp] <-> H2O + (2E)-Hexenoyl-[acp] | cytosol | 2.3.1.86, 4.2.1.59, 4.2.1.58, 2.3.1.85 | Bacteroides_ovatus.CDS.2239 | -
Hexanoyl-[acyl-carrier protein]:malonyl-CoA C-acyltransferase(decarboxylating, oxoacyl- and enoyl-reducing) | NADH + H+ + (2E)-Hexenoyl-[acp] -> NAD + Hexanoyl-ACP | cytosol | 2.3.1.86, 1.3.1.9 | Bacteroides_ovatus.CDS.2271 | -
(3R)-3-Hydroxybutanoyl-[acyl-carrier-protein] hydro-lyase | D-3-Hydroxydodecanoyl-[acp] <-> H2O + (2E)-Dodecenoyl-[acp] | cytosol | 4.2.1.61, 4.2.1.59, 2.3.1.86, 2.3.1.85, 4.2.1.58, 4.2.1.60 | Bacteroides_ovatus.CDS.2239 | -
Dodecanoyl-[acyl-carrier protein]:malonyl-CoA C-acyltransferase(decarboxylating, oxoacyl- and enoyl-reducing) | NADH + 2 H+ + (2E)-Dodecenoyl-[acp] -> NAD + Dodecanoyl-ACP | cytosol | 2.3.1.86, 1.3.1.9 | Bacteroides_ovatus.CDS.2271 | -
Dodecanoyl-[acyl-carrier-protein] hydrolase | H2O + Dodecanoyl-ACP -> H+ + ddca + ACP | cytosol | 3.1.2.14, 3.1.2.21 | Bacteroides_ovatus.CDS.1434 | -
Acetyl-CoA:carbon-dioxide ligase (ADP-forming) | ATP + Acetyl-CoA + H2CO3 -> ADP + Phosphate + H+ + Malonyl-CoA | cytosol | 6.4.1.2 | (Bacteroides_ovatus.CDS.4202 and Bacteroides_ovatus.CDS.3861) or (Bacteroides_ovatus.CDS.4202 and Bacteroides_ovatus.CDS.3861) or (Bacteroides_ovatus.CDS.3863 and Bacteroides_ovatus.CDS.160 and Bacteroides_ovatus.CDS.4201) | -
Tetradecanoyl-[acyl-carrier protein]:malonyl-CoA C-acyltransferase(decarboxylating, oxoacyl- and enoyl-reducing) | NADH + 2 H+ + (2E)-Tetradecenoyl-[acp] -> NAD + Myristoyl-ACP | cytosol | 2.3.1.86, 1.3.1.9 | Bacteroides_ovatus.CDS.2271 | -
(3R)-3-Hydroxypalmitoyl-[acyl-carrier-protein] hydro-lyase | R-3-hydroxypalmitoyl-acyl-carrierprotein- <-> H2O + (2E)-Hexadecenoyl-[acp] | cytosol | 4.2.1.61, 2.3.1.86, 2.3.1.85 | Bacteroides_ovatus.CDS.2239 | -
Hexadecanoyl-[acyl-carrier protein]:malonyl-CoA C-acyltransferase(decarboxylating, oxoacyl- and enoyl-reducing) | NADH + H+ + (2E)-Hexadecenoyl-[acp] -> NAD + hexadecanoyl-acp | cytosol | 2.3.1.86, 1.3.1.9 | Bacteroides_ovatus.CDS.2271 | -
Oleoyl-[acyl-carrier-protein] hydrolase | H2O + hexadecanoyl-acp -> Palmitate + ACP | cytosol | 3.1.2.14, 2.3.1.85 | Bacteroides_ovatus.CDS.1434 | -
Palmitate:CoA ligase (AMP-forming) | ATP + CoA + Palmitate -> PPi + AMP + H+ + Palmitoyl-CoA | cytosol | 6.2.1.3 | Bacteroides_ovatus.CDS.3261 and Bacteroides_ovatus.CDS.1296 and Bacteroides_ovatus.CDS.794 and Bacteroides_ovatus.CDS.2650 and Bacteroides_ovatus.CDS.4700 | -
(3R)-3-Hydroxybutanoyl-[acyl-carrier-protein] hydro-lyase | (R)-3-Hydroxydecanoyl-[acyl-carrier protein] -> H+ + (2E)-Decenoyl-[acp] + H2O | cytosol | 4.2.1.61, 2.3.1.86, 2.3.1.85, 4.2.1.58, 4.2.1.60 | - | -
Decanoyl-[acyl-carrier protein]:malonyl-CoA C-acyltransferase(decarboxylating, oxoacyl- and enoyl-reducing) | NADH + 2 H+ + (2E)-Decenoyl-[acp] -> NAD + Decanoyl-ACP | cytosol | 2.3.1.86, 1.3.1.9 | Bacteroides_ovatus.CDS.2271 | -
fatty-acyl-ACP hydrolase | H2O + Decanoyl-ACP -> H+ + Decanoate + ACP | cytosol | 3.1.2.14, 3.1.2.- | Bacteroides_ovatus.CDS.1434 | -